Pathway: Biosynthesis of secondary metabolites - Aegilops tauschii (wheat D) (part 5 of 6)
KEGG pathway ats01110
Organism: Aegilops tauschii (wheat D) (Eukaryotes > Plants > Monocots > Grass family)
Derived from the reference map by orthology, which does not show that the pathway is active here.

[Further reactions]
- Links Triacylglycerol and 1,2-Diacyl-sn-glycerol. Triacylglycerol + H2O <=> 1,2-Diacyl-sn-glycerol + Fatty acid (R02250, EC 3.1.1.3). Catalysed by TAG lipase / steryl ester hydrolase / phospholipase A2 / LPA acyltransferase: 109745312, 109784727.
- 1,2-Diacyl-sn-glycerol <=> Phosphatidate. Phosphatidate + H2O <=> 1,2-Diacyl-sn-glycerol + Orthophosphate (R02239, EC 3.1.3.4). Catalysed by phosphatidate phosphatase LPIN: 109762329, 109763026; diacylglycerol diphosphate phosphatase / phosphatidate phosphatase: 109745091, 109759633, 109762051, 109764557, 109771433, 109776842, 109784325.
- Phosphatidylserine <=> Phosphatidylethanolamine. Phosphatidylserine <=> Phosphatidylethanolamine + CO2 (R02055, EC 4.1.1.65). Catalysed by phosphatidylserine decarboxylase: 109768581.
- Phosphatidylethanolamine <=> Phosphatidate. Phosphatidylethanolamine + H2O <=> Ethanolamine + Phosphatidate (R02051, EC 3.1.4.4). Catalysed by phospholipase D1/2: 109735067, 109735812, 109738906, 109745354, 109752875, 109757341, 109761343, 109761352, 109761476, 109763387, 109763403, 109765171, 109768018, 109771434, 109773406, 109777211, 109780953; phospholipase D3/4: 109746810.
- Phosphatidate <=> CDP-diacylglycerol. CTP + Phosphatidate <=> Diphosphate + CDP-diacylglycerol (R01799, EC 2.7.7.41). Catalysed by phosphatidate cytidylyltransferase: 109736692, 109748214, 109777805, 109783805.
- Phosphatidylcholine <=> Phosphatidate. Phosphatidylcholine + H2O <=> Phosphatidate + Choline (R01310, EC 3.1.4.4). Catalysed by phospholipase D1/2: 109735067, 109735812, 109738906, 109745354, 109752875, 109757341, 109761343, 109761352, 109761476, 109763387, 109763403, 109765171, 109768018, 109771434, 109773406, 109777211, 109780953; phospholipase D3/4: 109746810.
- Phosphatidate <=> 1-Acyl-sn-glycerol 3-phosphate. Phosphatidate + CoA <=> 1-Acyl-sn-glycerol 3-phosphate + Acyl-CoA (R02241, EC 2.3.1.51). Catalysed by 1-acyl-sn-glycerol-3-phosphate acyltransferase: 109732553; lysocardiolipin and lysophospholipid acyltransferase: 109763487; lysophospholipid acyltransferase: 109745146; lysophosphatidic acid acyltransferase / lysophosphatidylinositol acyltransferase: 109740475; TAG lipase / steryl ester hydrolase / phospholipase A2 / LPA acyltransferase: 109745312, 109784727.
- Phosphatidylcholine <=> 1,2-Diacyl-sn-glycerol. Phosphatidylcholine + H2O <=> 1,2-Diacyl-sn-glycerol + Choline phosphate (R01312, EC 3.1.4.3). Catalysed by phospholipase C: 109737151, 109747180, 109759365, 109767204, 109777514.
- 1,2-Diacyl-sn-glycerol <=> Phosphatidate. ATP + 1,2-Diacyl-sn-glycerol <=> ADP + Phosphatidate (R02240, EC 2.7.1.107). Catalysed by diacylglycerol kinase (ATP): 109733314, 109734954, 109737587, 109739112, 109745063, 109749828, 109771590, 109772918.
- Links 1,2-Diacyl-sn-glycerol and Triacylglycerol. Phospholipid + 1,2-Diacyl-sn-glycerol <=> Lysophospholipid + Triacylglycerol (R05333, EC 2.3.1.158). Catalysed by phospholipid:diacylglycerol acyltransferase: 109745768.
- Links Triacylglycerol and 1,2-Diacyl-sn-glycerol. Triacylglycerol + CoA <=> 1,2-Diacyl-sn-glycerol + Acyl-CoA (R02251, EC 2.3.1.20). Catalysed by diacylglycerol O-acyltransferase 1: 109752785, 109765064; diacylglycerol O-acyltransferase 2, plant: 109763503, 109767234, 109770244; diacylglycerol O-acyltransferase 3, plant: 109759239; diacylglycerol/phytol O-acyltransferase: 109753940, 109753941, 109772402.
- Links 1,2-Diacyl-sn-glycerol and Sulfoquinovosyldiacylglycerol. UDP-6-sulfoquinovose + 1,2-Diacyl-sn-glycerol <=> Sulfoquinovosyldiacylglycerol + UDP (R06867). Catalysed by sulfoquinovosyltransferase: 109769651, 109771479, 109779275.
- Phosphatidylcholine <=> (9Z,12Z,15Z)-Octadecatrienoic acid. Phosphatidylcholine + H2O <=> 1-Acyl-sn-glycero-3-phosphocholine + (9Z,12Z,15Z)-Octadecatrienoic acid (R07859, EC 3.1.1.4). Catalysed by secretory phospholipase A2: 109780742; TAG lipase / steryl ester hydrolase / phospholipase A2 / LPA acyltransferase: 109745312, 109784727.
- Phosphatidylcholine <=> (9Z,12Z,15Z)-Octadecatrienoic acid. Phosphatidylcholine + H2O <=> 2-Acyl-sn-glycero-3-phosphocholine + (9Z,12Z,15Z)-Octadecatrienoic acid (R07860, EC 3.1.1.32). Catalysed by phospholipase A1: 109762085, 109762087, 109771936.
- Phosphatidylethanolamine <=> 1,2-Diacyl-sn-glycerol. Phosphatidylethanolamine + H2O <=> 1,2-Diacyl-sn-glycerol + Ethanolamine phosphate (R02052, EC 3.1.4.3). Catalysed by phospholipase C: 109737151, 109747180, 109759365, 109767204, 109777514.
- Phosphatidyl-N-methylethanolamine <=> Phosphatidyl-N-dimethylethanolamine. S-Adenosyl-L-methionine + Phosphatidyl-N-methylethanolamine <=> S-Adenosyl-L-homocysteine + Phosphatidyl-N-dimethylethanolamine (R03424, EC 2.1.1.71). Catalysed by phosphatidyl-N-methylethanolamine N-methyltransferase: 109736193.
- Phosphatidyl-N-dimethylethanolamine <=> Phosphatidylcholine. S-Adenosyl-L-methionine + Phosphatidyl-N-dimethylethanolamine <=> S-Adenosyl-L-homocysteine + Phosphatidylcholine (R01320, EC 2.1.1.71). Catalysed by phosphatidyl-N-methylethanolamine N-methyltransferase: 109736193.
- Phosphatidylethanolamine <=> 1,2-Diacyl-sn-glycerol. CDP-ethanolamine + 1,2-Diacyl-sn-glycerol <=> CMP + Phosphatidylethanolamine (R02057, EC 2.7.8.1). Catalysed by ethanolaminephosphotransferase: 109763397, 109779224.
- Phosphatidylserine <=> Phosphatidylethanolamine. Phosphatidylethanolamine + L-Serine <=> Phosphatidylserine + Ethanolamine (R07376, EC 2.7.8.29). Catalysed by phosphatidylserine synthase 2: 109744623, 109783523.
- ADP <=> ATP. ATP + NDP <=> ADP + Nucleoside triphosphate (R00331, EC 2.7.4.6). Catalysed by nucleoside-diphosphate kinase: 109745573, 109752075, 109755276.
- L-Ornithine <=> L-Glutamate 5-semialdehyde. L-Ornithine + 2-Oxoglutarate <=> L-Glutamate 5-semialdehyde + L-Glutamate (R00667, EC 2.6.1.13). Catalysed by ornithine--oxo-acid transaminase: 109760147.
- L-Glutamate 5-semialdehyde <=> L-Glutamyl 5-phosphate. L-Glutamate 5-semialdehyde + Orthophosphate + NADP+ <=> L-Glutamyl 5-phosphate + NADPH + H+ (R03313, EC 1.2.1.41). Catalysed by delta-1-pyrroline-5-carboxylate synthetase: 109751184, 109784000.
- N-Acetyl-L-glutamate 5-semialdehyde <=> N-Acetyl-L-glutamate 5-phosphate. N-Acetyl-L-glutamate 5-semialdehyde + Orthophosphate + NADP+ <=> N-Acetyl-L-glutamate 5-phosphate + NADPH + H+ (R03443, EC 1.2.1.38). Catalysed by N-acetyl-gamma-glutamyl-phosphate reductase: 109774441.
- L-Ornithine <=> Putrescine. L-Ornithine <=> Putrescine + CO2 (R00670, EC 4.1.1.17). Catalysed by ornithine decarboxylase: 109746863, 109773404, 109781833, 109781834.
- N-Methylputrescine <=> 1-Methylpyrrolinium. N-Methylputrescine + Oxygen + H+ <=> 1-Methylpyrrolinium + Hydrogen peroxide + Ammonia (R04027, EC 1.4.3.21). Catalysed by primary-amine oxidase: 109758651, 109771221, 109780093.
- S-Adenosylmethioninamine + Putrescine <=> Spermidine. S-Adenosylmethioninamine + Putrescine <=> 5'-Methylthioadenosine + Spermidine (R01920, EC 2.5.1.16). Catalysed by spermidine synthase: 109735196, 109762244, 109764181, 109767464.
- sn-Glycerol 3-phosphate <=> Glycerone phosphate. sn-Glycerol 3-phosphate + NAD+ <=> Glycerone phosphate + NADH + H+ (R00842, EC 1.1.1.8). Catalysed by glycerol-3-phosphate dehydrogenase (NAD+): 109732365, 109744428, 109753133, 109783732, 109784079.
- sn-Glycerol 3-phosphate <=> Glycerone phosphate. sn-Glycerol 3-phosphate + FAD <=> Glycerone phosphate + FADH2 (R00848, EC 1.1.5.3). Catalysed by glycerol-3-phosphate dehydrogenase: 109767917.
- sn-Glycerol 3-phosphate <=> 1-Acyl-sn-glycerol 3-phosphate. sn-Glycerol 3-phosphate + Acyl-CoA <=> 1-Acyl-sn-glycerol 3-phosphate + CoA (R00851, EC 2.3.1.15). Catalysed by glycerol-3-phosphate O-acyltransferase 3/4: 109767497; glycerol-3-phosphate acyltransferase: 109740321, 109743316, 109744567, 109745940, 109751148, 109756848, 109760226, 109762257, 109766754, 109770082, 109771224, 109771542, 109778965, 109783055.
- sn-Glycerol 3-phosphate <=> 2-Acyl-sn-glycerol 3-phosphate. sn-Glycerol 3-phosphate + Acyl-CoA <=> 2-Acyl-sn-glycerol 3-phosphate + CoA (R06872, EC 2.3.1.198). Catalysed by glycerol-3-phosphate acyltransferase: 109740321, 109743316, 109744567, 109745940, 109751148, 109756848, 109760226, 109762257, 109766754, 109770082, 109771224, 109771542, 109778965, 109783055.
- D-Ribulose 5-phosphate <=> D-Xylulose 5-phosphate (R01529, EC 5.1.3.1). Catalysed by ribulose-phosphate 3-epimerase: 109734043, 109764329.
- 4-Hydroxy-3-polyprenylbenzoate <=> 3,4-Dihydroxy-5-polyprenylbenzoate. 4-Hydroxy-3-polyprenylbenzoate + 2 Reduced [2Fe-2S] ferredoxin + Oxygen + 2 H+ <=> 3,4-Dihydroxy-5-polyprenylbenzoate + 2 Oxidized [2Fe-2S] ferredoxin + H2O (R08770, EC 1.14.15.45). Catalysed by 4-hydroxy-3-polyprenylbenzoate 5-hydroxylase / 2-methoxy-6-polyprenylphenol 4-hydroxylase: 109774650.
- 3,4-Dihydroxy-5-polyprenylbenzoate <=> 3-Methoxy-4-hydroxy-5-polyprenylbenzoate. 3,4-Dihydroxy-5-polyprenylbenzoate + S-Adenosyl-L-methionine <=> 3-Methoxy-4-hydroxy-5-polyprenylbenzoate + S-Adenosyl-L-homocysteine (R08771, EC 2.1.1.114). Catalysed by polyprenyldihydroxybenzoate methyltransferase / 3-demethylubiquinol 3-O-methyltransferase: 109762703.
- 3-Methoxy-4-hydroxy-5-polyprenylbenzoate <=> 2-Polyprenyl-6-methoxyphenol. 3-Methoxy-4-hydroxy-5-polyprenylbenzoate <=> 2-Polyprenyl-6-methoxyphenol + CO2 (R08772, EC 4.1.1.130). Catalysed by 4-hydroxy-3-methoxy-5-polyprenylbenzoate decarboxylase: 109746564.
- 2-Polyprenyl-6-methoxyphenol <=> 2-Polyprenyl-6-methoxy-1,4-benzoquinone. 2-Polyprenyl-6-methoxyphenol + Oxygen <=> 2-Polyprenyl-6-methoxy-1,4-benzoquinone + H2O (R08773, EC 1.14.13.-). Catalysed by 4-hydroxy-3-polyprenylbenzoate 5-hydroxylase / 2-methoxy-6-polyprenylphenol 4-hydroxylase: 109774650.
- 2-Polyprenyl-6-methoxy-1,4-benzoquinone <=> 2-Polyprenyl-3-methyl-6-methoxy-1,4-benzoquinone. 2-Polyprenyl-6-methoxy-1,4-benzoquinone + S-Adenosyl-L-methionine <=> 2-Polyprenyl-3-methyl-6-methoxy-1,4-benzoquinone + S-Adenosyl-L-homocysteine (R08774). Catalysed by 2-methoxy-6-polyprenyl-1,4-benzoquinol methylase: 109775452.
- 2-Polyprenyl-3-methyl-5-hydroxy-6-methoxy-1,4-benzoquinone <=> Ubiquinone. 2-Polyprenyl-3-methyl-5-hydroxy-6-methoxy-1,4-benzoquinone + S-Adenosyl-L-methionine <=> Ubiquinone + S-Adenosyl-L-homocysteine (R08781, EC 2.1.1.64). Catalysed by polyprenyldihydroxybenzoate methyltransferase / 3-demethylubiquinol 3-O-methyltransferase: 109762703.
- D-Fructose 6-phosphate <=> D-Fructose 1,6-bisphosphate. ATP + D-Fructose 6-phosphate <=> ADP + D-Fructose 1,6-bisphosphate (R00756, EC 2.7.1.11). Catalysed by 6-phosphofructokinase 1: 109731883, 109734229, 109758516, 109762542, 109776938, 109782789, 109782947.
- D-Fructose 1,6-bisphosphate <=> Glycerone phosphate + D-Glyceraldehyde 3-phosphate (R01068, EC 4.1.2.13). Catalysed by fructose-bisphosphate aldolase, class I: 109732530, 109732531, 109754009, 109761015, 109769287, 109770387, 109784565.
- D-Glyceraldehyde 3-phosphate <=> Glycerone phosphate (R01015, EC 5.3.1.1). Catalysed by triosephosphate isomerase (TIM): 109756737, 109777965, 109778198.
- D-Glyceraldehyde 3-phosphate <=> 3-Phospho-D-glyceroyl phosphate. D-Glyceraldehyde 3-phosphate + Orthophosphate + NAD+ <=> 3-Phospho-D-glyceroyl phosphate + NADH + H+ (R01061, EC 1.2.1.12). Catalysed by glyceraldehyde 3-phosphate dehydrogenase (phosphorylating): 109733590, 109753918, 109763733, 109774479.
- D-Glyceraldehyde 3-phosphate + D-Fructose 6-phosphate <=> D-Erythrose 4-phosphate + D-Xylulose 5-phosphate. D-Fructose 6-phosphate + D-Glyceraldehyde 3-phosphate <=> D-Erythrose 4-phosphate + D-Xylulose 5-phosphate (R01067, EC 2.2.1.1). Catalysed by transketolase: 109744874, 109748884, 109757176.
- D-Glyceraldehyde 3-phosphate + Sedoheptulose 7-phosphate <=> D-Xylulose 5-phosphate + D-Ribose 5-phosphate. Sedoheptulose 7-phosphate + D-Glyceraldehyde 3-phosphate <=> D-Ribose 5-phosphate + D-Xylulose 5-phosphate (R01641, EC 2.2.1.1). Catalysed by transketolase: 109744874, 109748884, 109757176.
- D-Ribose 5-phosphate <=> 5-Phospho-alpha-D-ribose 1-diphosphate. ATP + D-Ribose 5-phosphate <=> AMP + 5-Phospho-alpha-D-ribose 1-diphosphate (R01049, EC 2.7.6.1). Catalysed by ribose-phosphate pyrophosphokinase: 109742939, 109746322, 109755913.
- D-Ribose 5-phosphate <=> D-Ribulose 5-phosphate (R01056, EC 5.3.1.6). Catalysed by ribose 5-phosphate isomerase A: 109753008, 109759034, 109762010, 109784914.
- D-Glyceraldehyde 3-phosphate + Sedoheptulose 7-phosphate <=> D-Erythrose 4-phosphate + D-Fructose 6-phosphate. Sedoheptulose 7-phosphate + D-Glyceraldehyde 3-phosphate <=> D-Erythrose 4-phosphate + D-Fructose 6-phosphate (R08575, EC 2.2.1.2). Catalysed by transaldolase: 109769975, 109781006.
- D-Fructose 6-phosphate <=> D-Fructose 1,6-bisphosphate. D-Fructose 1,6-bisphosphate + H2O <=> D-Fructose 6-phosphate + Orthophosphate (R00762, EC 3.1.3.11). Catalysed by fructose-1,6-bisphosphatase I: 109741479, 109753147, 109753713, 109761548, 109773559, 109781169, 109787169.
- D-Fructose 6-phosphate <=> D-Fructose 1,6-bisphosphate. Diphosphate + D-Fructose 6-phosphate <=> Orthophosphate + D-Fructose 1,6-bisphosphate (R00764, EC 2.7.1.90). Catalysed by diphosphate-dependent phosphofructokinase: 109735914, 109739895, 109763493, 109780038, 109783766.
- 2-Oxoadipate <=> Glutaryl-CoA. 2-Oxoadipate + CoA + NAD+ <=> Glutaryl-CoA + CO2 + NADH + H+ (R01933, EC 1.2.1.-). Catalysed by dihydrolipoyl dehydrogenase: 109767106, 109767658, 109770946; 2-oxoglutarate dehydrogenase E2 component (dihydrolipoamide succinyltransferase): 109744323, 109778526.
- L-2-Aminoadipate 6-semialdehyde <=> N6-(L-1,3-Dicarboxypropyl)-L-lysine. N6-(L-1,3-Dicarboxypropyl)-L-lysine + NAD+ + H2O <=> L-Glutamate + L-2-Aminoadipate 6-semialdehyde + NADH + H+ (R02313, EC 1.5.1.9). Catalysed by alpha-aminoadipic semialdehyde synthase: 109771574.
- N6-(L-1,3-Dicarboxypropyl)-L-lysine <=> L-Lysine. N6-(L-1,3-Dicarboxypropyl)-L-lysine + NADP+ + H2O <=> L-Lysine + 2-Oxoglutarate + NADPH + H+ (R00716, EC 1.5.1.8). Catalysed by alpha-aminoadipic semialdehyde synthase: 109771574.
- L-2-Aminoadipate <=> L-2-Aminoadipate 6-semialdehyde. L-2-Aminoadipate 6-semialdehyde + NAD+ + H2O <=> L-2-Aminoadipate + NADH + H+ (R03102, EC 1.2.1.31). Catalysed by aldehyde dehydrogenase family 7 member A1: 109774117.
- L-2-Aminoadipate <=> L-2-Aminoadipate 6-semialdehyde. L-2-Aminoadipate 6-semialdehyde + NADP+ + H2O <=> L-2-Aminoadipate + NADPH + H+ (R03103, EC 1.2.1.31). Catalysed by aldehyde dehydrogenase family 7 member A1: 109774117.
- Gibberellin A12 <=> Gibberellin A53 (R06329). Catalysed by gibberellin 13-oxidase: 109740598, 109771853.
- Indole <=> L-Tryptophan. L-Serine + Indole <=> L-Tryptophan + H2O (R00674, EC 4.2.1.20). Catalysed by tryptophan synthase alpha chain: 109742681, 109758458; tryptophan synthase beta chain: 109762925; tryptophan synthase beta chain: 109767967.
- S-Adenosyl-L-methionine <=> S-Adenosylmethioninamine. S-Adenosyl-L-methionine + H+ <=> S-Adenosylmethioninamine + CO2 (R00178, EC 4.1.1.50). Catalysed by S-adenosylmethionine decarboxylase: 109736199, 109750663, 109775250.
- Gibberellin A9 <=> Gibberellin A51. Gibberellin A9 + 2-Oxoglutarate + Oxygen <=> Gibberellin A51 + Succinate + CO2 (R06337, EC 1.14.11.13). Catalysed by gibberellin 2beta-dioxygenase: 109742727, 109744166, 109744565, 109746245, 109751037, 109756419, 109759536, 109761426, 109765316, 109773801, 109779071, 109782553, 109782554, 109785020, 109785292, 109785294.
- Gibberellin A51 <=> Gibberellin A51-catabolite (R06343, EC 1.14.11.13). Catalysed by gibberellin 2beta-dioxygenase: 109742727, 109744166, 109744565, 109746245, 109751037, 109756419, 109759536, 109761426, 109765316, 109773801, 109779071, 109782553, 109782554, 109785020, 109785292, 109785294.
- L-Arginine <=> Urea + L-Ornithine. L-Arginine + H2O <=> L-Ornithine + Urea (R00551, EC 3.5.3.1). Catalysed by arginase: 109746619, 109780465.
- L-Arginine <=> Agmatine. L-Arginine <=> Agmatine + CO2 (R00566, EC 4.1.1.19). Catalysed by arginine decarboxylase: 109754377, 109757809, 109764504, 109768991, 109774157.
- Agmatine <=> N-Carbamoylputrescine. Agmatine + H2O <=> N-Carbamoylputrescine + Ammonia (R01416, EC 3.5.3.12). Catalysed by agmatine deiminase: 109734214, 109770122.
- Isocitrate <=> 2-Oxoglutarate. Isocitrate + NAD+ <=> 2-Oxoglutarate + CO2 + NADH + H+ (R00709, EC 1.1.1.41). Catalysed by isocitrate dehydrogenase (NAD+): 109758292, 109772564, 109773327, 109784280.
- Isocitrate <=> Oxalosuccinate. Isocitrate + NADP+ <=> Oxalosuccinate + NADPH + H+ (R01899, EC 1.1.1.42). Catalysed by isocitrate dehydrogenase: 109741022, 109784248, 109786419.
- Oxalosuccinate <=> 2-Oxoglutarate. Oxalosuccinate <=> 2-Oxoglutarate + CO2 (R00268, EC 1.1.1.42). Catalysed by isocitrate dehydrogenase: 109741022, 109784248, 109786419.
- (S)-Malate <=> Fumarate. (S)-Malate <=> Fumarate + H2O (R01082, EC 4.2.1.2). Catalysed by fumarate hydratase, class II: 109755788.
- D-Glucose 1-phosphate <=> ADP-glucose. ADP-glucose + H2O <=> AMP + D-Glucose 1-phosphate (R00951, EC 3.6.1.21). Catalysed by ADP-sugar diphosphatase: 109756643, 109785867.
- D-Glucose 1-phosphate <=> alpha-D-Glucose 6-phosphate (R00959, EC 5.4.2.2). Catalysed by phosphoglucomutase: 109764333.
- alpha-D-Glucose 6-phosphate <=> beta-D-Glucose 6-phosphate (R02739, EC 5.1.3.15, 5.3.1.9). Catalysed by glucose-6-phosphate 1-epimerase: 109736902, 109746426, 109770587, 109777736, 109778970, 109782088; glucose-6-phosphate isomerase: 109778459, 109787358.
- beta-D-Glucose 6-phosphate <=> D-Glucono-1,5-lactone 6-phosphate. beta-D-Glucose 6-phosphate + NADP+ <=> D-Glucono-1,5-lactone 6-phosphate + NADPH + H+ (R02736, EC 1.1.1.363, 1.1.1.49). Catalysed by glucose-6-phosphate 1-dehydrogenase: 109742222, 109752767, 109754278, 109757116, 109785688.
- D-Glucono-1,5-lactone 6-phosphate <=> 6-Phospho-D-gluconate. D-Glucono-1,5-lactone 6-phosphate + H2O <=> 6-Phospho-D-gluconate (R02035, EC 3.1.1.31). Catalysed by 6-phosphogluconolactonase: 109743096, 109752912, 109786296, 109786375.
- 6-Phospho-D-gluconate <=> D-Ribulose 5-phosphate. 6-Phospho-D-gluconate + NADP+ <=> D-Ribulose 5-phosphate + CO2 + NADPH + H+ (R01528, EC 1.1.1.44). Catalysed by 6-phosphogluconate dehydrogenase: 109745141, 109772752, 109785456.
- 6-Phospho-D-gluconate <=> D-Ribulose 5-phosphate. 6-Phospho-D-gluconate + NAD+ <=> D-Ribulose 5-phosphate + CO2 + NADH + H+ (R10221, EC 1.1.1.343). Catalysed by 6-phosphogluconate dehydrogenase: 109745141, 109772752, 109785456.
- beta-D-Glucose 6-phosphate <=> D-Glucono-1,5-lactone 6-phosphate. beta-D-Glucose 6-phosphate + NAD+ <=> D-Glucono-1,5-lactone 6-phosphate + NADH + H+ (R10907, EC 1.1.1.363). Catalysed by glucose-6-phosphate 1-dehydrogenase: 109742222, 109752767, 109754278, 109757116, 109785688.
- alpha-D-Glucose 6-phosphate <=> beta-D-Fructose 6-phosphate (R02740, EC 5.3.1.9). Catalysed by glucose-6-phosphate isomerase: 109778459, 109787358.
- alpha-D-Glucose 6-phosphate <=> D-Fructose 6-phosphate (R13199, EC 5.3.1.9). Catalysed by glucose-6-phosphate isomerase: 109778459, 109787358.
- D-Glucose 1-phosphate <=> D-Glucose 6-phosphate (R08639, EC 5.4.2.2). Catalysed by phosphoglucomutase: 109764333.
- D-Glucose 6-phosphate <=> D-Glucose. ATP + D-Glucose <=> ADP + D-Glucose 6-phosphate (R00299, EC 2.7.1.1). Catalysed by hexokinase: 109733490, 109736761, 109737843, 109742409, 109759197, 109770855, 109775221, 109781800, 109783982.
- D-Gluconic acid <=> 6-Phospho-D-gluconate. ATP + D-Gluconic acid <=> ADP + 6-Phospho-D-gluconate (R01737, EC 2.7.1.12). Catalysed by gluconokinase: 109750947.
- D-Glucose 6-phosphate <=> D-Fructose 6-phosphate (R00771, EC 5.3.1.9). Catalysed by glucose-6-phosphate isomerase: 109778459, 109787358.
- D-Glucose 6-phosphate <=> 1D-myo-Inositol 3-phosphate (R07324, EC 5.5.1.4). Catalysed by myo-inositol-1-phosphate synthase: 109758133.
- 1D-myo-Inositol 3-phosphate <=> myo-Inositol. 1D-myo-Inositol 3-phosphate + H2O <=> myo-Inositol + Orthophosphate (R01187, EC 3.1.3.25). Catalysed by myo-inositol-1(or 4)-monophosphatase: 109748290; inositol-phosphate phosphatase / L-galactose 1-phosphate phosphatase: 109738639; inositol-phosphate phosphatase / L-galactose 1-phosphate phosphatase / histidinol-phosphatase: 109768500.
- 1D-myo-Inositol 3-phosphate <=> myo-Inositol. ATP + myo-Inositol <=> ADP + 1D-myo-Inositol 3-phosphate (R07279, EC 2.7.1.64). Catalysed by 1D-myo-inositol 3-kinase: 109785262.
- Starch <=> D-Glucose 1-phosphate. Starch + Orthophosphate <=> Amylose + D-Glucose 1-phosphate (R02111, EC 2.4.1.1). Catalysed by glycogen phosphorylase: 109743538, 109758695, 109785836; 4-alpha-glucanotransferase: 109760178, 109768306.
- Starch <=> Maltose + Dextrin. Starch <=> Dextrin + Maltose (R02112, EC 3.2.1.1, 3.2.1.2). Catalysed by alpha-amylase: 109739019, 109739046, 109744351, 109747838, 109750103, 109750104, 109763224, 109773485, 109778908, 109787223; beta-amylase: 109732133, 109734320, 109744975, 109744980, 109753673, 109761795, 109768159, 109783079.
- Maltodextrin <=> Maltose. Maltodextrin + H2O <=> Maltose (R11262, EC 3.2.1.1, 3.2.1.2). Catalysed by alpha-amylase: 109739019, 109739046, 109744351, 109747838, 109750103, 109750104, 109763224, 109773485, 109778908, 109787223; beta-amylase: 109732133, 109734320, 109744975, 109744980, 109753673, 109761795, 109768159, 109783079.
- alpha,alpha-Trehalose <=> D-Glucose. alpha,alpha-Trehalose + H2O <=> 2 D-Glucose (R00010, EC 3.2.1.28). Catalysed by alpha,alpha-trehalase: 109732428.
- Naringenin <=> Eriodictyol. Naringenin + [Reduced NADPH---hemoprotein reductase] + Oxygen <=> Eriodictyol + [Oxidized NADPH---hemoprotein reductase] + H2O (R02442, EC 1.14.14.81, 1.14.14.82). Catalysed by flavonoid 3'-monooxygenase: 109737789, 109767455, 109773560; flavonoid 3',5'-hydroxylase: 109731523, 109740351, 109740352, 109774860, 109782004, 109785547, 109785679.
- Eriodictyol <=> Taxifolin. Eriodictyol + 2-Oxoglutarate + Oxygen <=> Taxifolin + Succinate + CO2 (R03640, EC 1.14.11.9). Catalysed by naringenin 3-dioxygenase: 109770765.
- Taxifolin <=> Quercetin. Taxifolin + 2-Oxoglutarate + Oxygen <=> Quercetin + Succinate + CO2 + H2O (R02160, EC 1.14.20.6). Catalysed by flavonol synthase: 109764595, 109768154, 109784747.
- Isoquercitrin <=> Rutin. Isoquercitrin + UDP-L-rhamnose <=> Rutin + UDP (R04900, EC 2.4.1.159). Catalysed by flavonol-3-O-glucoside L-rhamnosyltransferase: 109761553.
- Quercetin <=> Myricetin. Quercetin + [Reduced NADPH---hemoprotein reductase] + Oxygen <=> Myricetin + [Oxidized NADPH---hemoprotein reductase] + H2O (R10258, EC 1.14.14.81). Catalysed by flavonoid 3',5'-hydroxylase: 109731523, 109740351, 109740352, 109774860, 109782004, 109785547, 109785679.
- Taxifolin <=> Dihydromyricetin. Taxifolin + [Reduced NADPH---hemoprotein reductase] + Oxygen <=> Dihydromyricetin + [Oxidized NADPH---hemoprotein reductase] + H2O (R03639, EC 1.14.14.81). Catalysed by flavonoid 3',5'-hydroxylase: 109731523, 109740351, 109740352, 109774860, 109782004, 109785547, 109785679.
- Dihydromyricetin <=> Myricetin. Dihydromyricetin + 2-Oxoglutarate + Oxygen <=> Myricetin + Succinate + CO2 + H2O (R06539, EC 1.14.20.6). Catalysed by flavonol synthase: 109764595, 109768154, 109784747.
- Eriodictyol <=> Pentahydroxyflavanone. Eriodictyol + [Reduced NADPH---hemoprotein reductase] + Oxygen <=> Pentahydroxyflavanone + [Oxidized NADPH---hemoprotein reductase] + H2O (R04902, EC 1.14.14.81). Catalysed by flavonoid 3',5'-hydroxylase: 109731523, 109740351, 109740352, 109774860, 109782004, 109785547, 109785679.
- Pentahydroxyflavanone <=> Dihydromyricetin. Pentahydroxyflavanone + 2-Oxoglutarate + Oxygen <=> Dihydromyricetin + Succinate + CO2 (R05039, EC 1.14.11.9). Catalysed by naringenin 3-dioxygenase: 109770765.
- Eriodictyol <=> Luteolin. Eriodictyol + [Reduced NADPH---hemoprotein reductase] + Oxygen <=> Luteolin + [Oxidized NADPH---hemoprotein reductase] + 2 H2O (R12279, EC 1.14.19.76). Catalysed by flavone synthase II: 109733276.
- Apigenin <=> Luteolin. Apigenin + [Reduced NADPH---hemoprotein reductase] + Oxygen <=> Luteolin + [Oxidized NADPH---hemoprotein reductase] + H2O (R06537, EC 1.14.14.81, 1.14.14.82). Catalysed by flavonoid 3'-monooxygenase: 109737789, 109767455, 109773560; flavonoid 3',5'-hydroxylase: 109731523, 109740351, 109740352, 109774860, 109782004, 109785547, 109785679.
- Naringenin <=> Apigenin. Naringenin + [Reduced NADPH---hemoprotein reductase] + Oxygen <=> Apigenin + [Oxidized NADPH---hemoprotein reductase] + 2 H2O (R12278, EC 1.14.19.76). Catalysed by flavone synthase II: 109733276.
- O-Succinyl-L-homoserine <=> Succinate + L-Cystathionine. O-Succinyl-L-homoserine + L-Cysteine <=> L-Cystathionine + Succinate (R03260, EC 2.5.1.48). Catalysed by cystathionine gamma-synthase: 109769348, 109769349, 109769350, 109769351, 109773976.
- Succinate <=> Succinyl-CoA. GTP + Succinate + CoA <=> GDP + Orthophosphate + Succinyl-CoA (R00432, EC 6.2.1.4). Catalysed by succinyl-CoA synthetase alpha subunit: 109764550; succinyl-CoA synthetase beta subunit: 109744727.
- Succinate <=> Succinyl-CoA. ITP + Succinate + CoA <=> IDP + Orthophosphate + Succinyl-CoA (R00727, EC 6.2.1.4). Catalysed by succinyl-CoA synthetase alpha subunit: 109764550; succinyl-CoA synthetase beta subunit: 109744727.
- Succinate <=> Fumarate. Quinone + Succinate <=> Hydroquinone + Fumarate (R02164, EC 1.3.5.1). Catalysed by succinate dehydrogenase (ubiquinone) flavoprotein subunit: 109753010, 109757946; succinate dehydrogenase (ubiquinone) iron-sulfur subunit: 109762674, 109763002; succinate dehydrogenase (ubiquinone) cytochrome b560 subunit: 109747450, 109759963; succinate dehydrogenase (ubiquinone) subunit 4: 109785405, 109785804.
- O-Phospho-L-homoserine <=> L-Cystathionine. O-Phospho-L-homoserine + L-Cysteine <=> L-Cystathionine + Orthophosphate (R13363, EC 2.5.1.160). Catalysed by plant cystathionine gamma-synthase: 109769348, 109769349, 109769350, 109769351, 109773976.
- L-Threonine <=> Glycine. L-Threonine <=> Glycine + Acetaldehyde (R00751, EC 4.1.2.48). Catalysed by threonine aldolase: 109735079, 109742278, 109750068, 109759222.
- L-Threonine <=> 2-Oxobutanoate. L-Threonine <=> 2-Oxobutanoate + Ammonia (R00996, EC 4.3.1.19). Catalysed by threonine dehydratase: 109747588, 109751503.
- Abscisate <=> 8'-Hydroxyabscisate. Abscisate + [Reduced NADPH---hemoprotein reductase] + Oxygen <=> 8'-Hydroxyabscisate + [Oxidized NADPH---hemoprotein reductase] + H2O (R07202, EC 1.14.14.137). Catalysed by (+)-abscisic acid 8'-hydroxylase: 109739218, 109763237.
- dTDP-L-rhamnose <=> dTDP-4-oxo-6-deoxy-D-glucose. dTDP-L-rhamnose + NADP+ <=> dTDP-4-oxo-6-deoxy-D-glucose + NADPH + H+ (R08935, EC 1.1.1.-). Catalysed by 3,5-epimerase/4-reductase: 109767781.
- Geranyl diphosphate <=> (+)-Linalool. Geranyl diphosphate + H2O <=> (+)-Linalool + Diphosphate (R07631, EC 4.2.3.25). Catalysed by (3S)-linalool synthase: 109736851, 109765288, 109765297.
- Geranyl diphosphate <=> all-trans-Nonaprenyl diphosphate. Geranyl diphosphate + 7 Isopentenyl diphosphate <=> all-trans-Nonaprenyl diphosphate + 7 Diphosphate (R09250, EC 2.5.1.84). Catalysed by all-trans-nonaprenyl-diphosphate synthase: 109748254.
- delta-Carotene <=> epsilon-Carotene (R07840, EC 5.5.1.18). Catalysed by lycopene epsilon-cyclase: 109738556.
- beta-Carotene <=> 9-cis-beta-Carotene (R10282, EC 5.2.1.14). Catalysed by beta-carotene isomerase: 109768843.
- 9-cis-beta-Carotene <=> 9-cis-10'-Apo-beta-carotenal. 9-cis-beta-Carotene + Oxygen <=> 9-cis-10'-Apo-beta-carotenal + beta-Ionone (R10557, EC 1.13.11.68). Catalysed by 9-cis-beta-carotene 9',10'-cleaving dioxygenase: 109750048.
- 9-cis-10'-Apo-beta-carotenal <=> Carlactone. 9-cis-10'-Apo-beta-carotenal + 2 Oxygen <=> Carlactone + (2E,4E,6E)-7-Hydroxy-4-methylhepta-2,4,6-trienal (R10558, EC 1.13.11.69). Catalysed by carlactone synthase / all-trans-10'-apo-beta-carotenal 13,14-cleaving dioxygenase: 109738648, 109753493, 109753519, 109758391.
- Links Echinenone and 3'-Hydroxyechinenone. Echinenone + 2 Reduced ferredoxin + H+ + Oxygen <=> 3'-Hydroxyechinenone + 2 Oxidized ferredoxin + H2O (R07561, EC 1.14.15.24). Catalysed by beta-carotene 3-hydroxylase: 109759864, 109783558.
- Links 3'-Hydroxyechinenone and Adonixanthin. 3'-Hydroxyechinenone + 2 Reduced ferredoxin + H+ + Oxygen <=> Adonixanthin + 2 Oxidized ferredoxin + H2O (R07569, EC 1.14.15.24). Catalysed by beta-carotene 3-hydroxylase: 109759864, 109783558.
- Echinenone <=> 3-Hydroxyechinenone. Echinenone + 2 Reduced ferredoxin + H+ + Oxygen <=> 3-Hydroxyechinenone + 2 Oxidized ferredoxin + H2O (R07562, EC 1.14.15.24). Catalysed by beta-carotene 3-hydroxylase: 109759864, 109783558.
- 3-Hydroxyechinenone <=> Adonixanthin. 3-Hydroxyechinenone + 2 Reduced ferredoxin + H+ + Oxygen <=> Adonixanthin + 2 Oxidized ferredoxin + H2O (R07570, EC 1.14.15.24). Catalysed by beta-carotene 3-hydroxylase: 109759864, 109783558.
- Dihydrokaempferol <=> Taxifolin. Dihydrokaempferol + [Reduced NADPH---hemoprotein reductase] + Oxygen <=> Taxifolin + [Oxidized NADPH---hemoprotein reductase] + H2O (R03124, EC 1.14.14.81, 1.14.14.82). Catalysed by flavonoid 3'-monooxygenase: 109737789, 109767455, 109773560; flavonoid 3',5'-hydroxylase: 109731523, 109740351, 109740352, 109774860, 109782004, 109785547, 109785679.
- Dihydrokaempferol <=> Kaempferol. Dihydrokaempferol + 2-Oxoglutarate + Oxygen <=> Kaempferol + Succinate + CO2 + H2O (R03126, EC 1.14.20.6). Catalysed by flavonol synthase: 109764595, 109768154, 109784747.
- Kaempferol <=> Quercetin. Kaempferol + [Reduced NADPH---hemoprotein reductase] + Oxygen <=> Quercetin + [Oxidized NADPH---hemoprotein reductase] + H2O (R06538, EC 1.14.14.81, 1.14.14.82). Catalysed by flavonoid 3'-monooxygenase: 109737789, 109767455, 109773560; flavonoid 3',5'-hydroxylase: 109731523, 109740351, 109740352, 109774860, 109782004, 109785547, 109785679.
- Kaempferol 3-O-glucoside <=> Kaempferol-3-O-rutinoside. Kaempferol 3-O-glucoside + UDP-L-rhamnose <=> Kaempferol-3-O-rutinoside + UDP (R12046, EC 2.4.1.159). Catalysed by flavonol-3-O-glucoside L-rhamnosyltransferase: 109761553.
- cis-3,4-Leucopelargonidin <=> Dihydrokaempferol. cis-3,4-Leucopelargonidin + 2-Oxoglutarate + Oxygen <=> Dihydrokaempferol + Succinate + CO2 + H2O (R06540, EC 1.14.20.4). Catalysed by anthocyanidin synthase: 109756683.
- cis-3,4-Leucopelargonidin <=> Afzelechin. cis-3,4-Leucopelargonidin + NADPH + H+ <=> Afzelechin + NADP+ + H2O (R06615, EC 1.17.1.3). Catalysed by leucoanthocyanidin reductase: 109751108.
- Pelargonidin <=> Pelargonidin 3-O-glucoside. Pelargonidin + UDP-glucose <=> Pelargonidin 3-O-glucoside + UDP (R06534, EC 2.4.1.115). Catalysed by anthocyanidin 3-O-glucosyltransferase: 109740107, 109747995, 109747997.
- Fe-coproporphyrin III <=> Coproporphyrin III. Fe-coproporphyrin III + 2 H+ <=> Coproporphyrin III + Fe2+ (R11329, EC 4.99.1.9). Catalysed by protoporphyrin/coproporphyrin ferrochelatase: 109754696, 109778252.
- Aminofructose 6-phosphate <=> Iminoerythrose 4-phosphate. Aminofructose 6-phosphate + D-Ribose 5-phosphate <=> Iminoerythrose 4-phosphate + Sedoheptulose 7-phosphate (R06590, EC 2.2.1.1). Catalysed by transketolase: 109744874, 109748884, 109757176.
- Cadaverine <=> 5-Aminopentanal. Cadaverine + H2O + Oxygen <=> 5-Aminopentanal + Ammonia + Hydrogen peroxide (R06740, EC 1.4.3.21). Catalysed by primary-amine oxidase: 109758651, 109771221, 109780093.
- AMP <=> ADP. ADP + H2O <=> AMP + Orthophosphate (R00122, EC 3.6.1.5). Catalysed by apyrase: 109733038; apyrase: 109734741, 109734997, 109735821, 109746380, 109752413, 109754172, 109756907, 109762626.
